One subsystem of AGORA2 Escherichia coli Jurua 20 10, a genome-scale metabolic model of Escherichia coli Jurua 20 10, version 2.01: 4 reactions and 3 genes.

- Dimethylallyl diphosphate + Isopentenyl diphosphate => Geranyl diphosphate + Diphosphate in the cytosol. Dimethylallyltranstransferase (EC 2.5.1.1), encoded by unknown gene and ECJURUA2010_RS18405 and unknown gene and ECJURUA2010_RS01905. Rhea 22411; KEGG R01658; MetaNetX MNXR97512.
- Geranyl diphosphate + Isopentenyl diphosphate => Farnesyl diphosphate + Diphosphate in the cytosol. Geranyltranstransferase (EC 2.5.1.10), encoded by (ECJURUA2010_RS01905 and ECJURUA2010_RS18405 and unknown genes or ECJURUA2010_RS01905. Rhea 19364; KEGG R02003; MetaNetX MNXR99634.
- Farnesyl diphosphate + Isopentenyl diphosphate => 2-trans,6-trans,10-trans-geranylgeranyl diphosphate(3-) + Diphosphate in the cytosol. Farnesyltranstransferase (EC 2.5.1.29), encoded by ECJURUA2010_RS18405. MetaNetX MNXR55435.
- Farnesyl diphosphate + Isopentenyl diphosphate => Diphosphate + trans,trans,cis-Geranylgeranyl diphosphate in the cytosol. Farnesyltranstransferase (Trans, Trans, Cis-Geranylgeranyl Diphosphate-Generating) (EC 2.5.1.-), encoded by ECJURUA2010_RS25770. MetaNetX MNXR99666.

Subsystem: Cholesterol metabolism